iAB965 (AJBones/PhD-Models): Alanine, aspartate and glutamate metabolism /// Purine metabolism
Organism: an organism or community that the file does not name
3 reactions and 4 genes.

reaction | equation | compartment | EC | gene rule | PMID
ADSS: IMP:L-aspartate ligase (GDP-forming) | L-Aspartate + GTP + IMP -> N6-(1,2-Dicarboxyethyl)-AMP + GDP + 2 H+ + Phosphate | cytoplasm | 6.3.4.4 | gp_Cbei___TWO____ZERO____EIGHT____TWO__ or gp_Cbei___FIVE____ZERO____SEVEN____FOUR__ | -
ADSL1: N6-(1,2-Dicarboxyethyl)AMP AMP-lyase | N6-(1,2-Dicarboxyethyl)-AMP -> AMP + Fumarate | cytoplasm | - | gp_Cbei___ONE____TWO____TWO____ONE__ | -
GLUPRT: 5-Phosphoribosylamine:pyrophosphate phosphoribosyltransferase | L-Glutamine + H2O + 5-Phospho-alpha-D-ribose 1-diphosphate -> L-Glutamate + Diphosphate + 5-Phospho-beta-D-ribosylamine | cytoplasm | 2.4.2.14 | gp_Cbei___ONE____ZERO____FIVE____SIX__ | -